# Cardiolipin Biosynthesis CL(11:0/i-16:0/24:0/25:0) (SMP0615070)

Organism: Rattus norvegicus
Category: Metabolite Pathway / Metabolic
Propagated by homology from SMP0188268

## Summary
Cardiolipin (CL) is an important component of the inner mitochondrial membrane where it constitutes about 20% of the total lipid composition. It is essential for the optimal function of numerous enzymes that are involved in mitochondrial energy metabolism (Wikipedia). Cardiolipin biosynthesis occurs mainly in the mitochondria, but there also exists an alternative synthesis route for CDP-diacylglycerol that takes place in the endoplasmic reticulum. This second route may supplement this pathway. All membrane-localized enzymes are coloured dark green in the image. First, dihydroxyacetone phosphate (or glycerone phosphate) from glycolysis is used by the cytosolic enzyme glycerol-3-phosphate dehydrogenase [NAD(+)] to synthesize sn-glycerol 3-phosphate. Second, the mitochondrial outer membrane enzyme glycerol-3-phosphate acyltransferase esterifies an acyl-group to the sn-1 position of sn-glycerol 3-phosphate to form 1-acyl-sn-glycerol 3-phosphate (lysophosphatidic acid or LPA). Third, the enzyme 1-acyl-sn-glycerol-3-phosphate acyltransferase converts LPA into phosphatidic acid (PA or 1,2-diacyl-sn-glycerol 3-phosphate) by esterifying an acyl-group to the sn-2 position of the glycerol backbone. PA is then transferred to the inner mitochondrial membrane to continue cardiolipin synthesis. Fourth, magnesium-dependent phosphatidate cytidylyltransferase catalyzes the conversion of PA into CDP-diacylglycerol. Fifth, CDP-diacylglycerol--glycerol-3-phosphate 3-phosphatidyltransferase synthesizes phosphatidylglycerophosphate (PGP). Sixth, phosphatidylglycerophosphatase and protein-tyrosine phosphatase dephosphorylates PGP to form phosphatidylglycerol (PG). Last, cardiolipin synthase catalyzes the synthesis of cardiolipin by transferring a phosphatidyl group from a second CDP-diacylglycerol to PG. It requires a divalent metal cation cofactor.

## References
PMID 15057822, PMID 22673903, PMID 15489334, PMID 15632090